2-Oxocarboxylic acid metabolism - Helicobacter pylori XZ274
KEGG pathway hey01210
Organism: Helicobacter pylori XZ274 (Prokaryotes > Bacteria > Campylobacterota > Helicobacter)
Genes are placed on KEGG's reference pathway by orthology. The organism may not use every step.
Class: Pathway map

2-Oxocarboxylic acids, also called 2-oxo acids and alpha-keto acids, are the most elementary set of metabolites that includes pyruvate (2-oxopropanoate), 2-oxobutanoate, oxaloacetate (2-oxosuccinate) and 2-oxoglutarate. This diagram illustrates the architecture of chain extension and modification reaction modules for 2-oxocarboxylic acids. The chain extension module RM001 is a tricarboxylic pathway where acetyl-CoA derived carbon is used to extend the chain length by one. The chain modification modules RM002 (including RM032) and RM033, together with a reductive amination step (RC00006 or RC00036), generate basic and branched-chain amino acids, respectively. The modification module RM030 is used in the biosynthesis of glucosinolates, a class of plant secondary metabolites, for conversion to oxime followed by addition of thio-glucose moiety. Furthermore, the chain extension from 2-oxoadipate to 2-oxosuberate is followed by coenzyme B biosynthesis in methonogenic archaea.

## Citrate cycle, first carbon oxidation, oxaloacetate => 2-oxoglutarate (module M00010, complete in this genome)
(1) Oxaloacetate + Acetyl-CoA => Citrate. Citrate + CoA <=> Acetyl-CoA + H2O + Oxaloacetate (R00351, EC 2.3.3.1). Catalysed by citrate synthase: gltA (MWE_1570).
(2) Citrate => Isocitrate. Citrate <=> cis-Aconitate + H2O (R01325, EC 4.2.1.3). Catalysed by aconitate hydratase 2 / 2-methylisocitrate dehydratase: MWE_0667. Then: Isocitrate <=> cis-Aconitate + H2O (R01900, EC 4.2.1.3). Catalysed by aconitate hydratase 2 / 2-methylisocitrate dehydratase: MWE_0667. Alternatively: Citrate <=> Isocitrate (R01324, EC 4.2.1.3). Catalysed by aconitate hydratase 2 / 2-methylisocitrate dehydratase: MWE_0667.
(3) Isocitrate => 2-Oxoglutarate. Isocitrate + NADP+ <=> Oxalosuccinate + NADPH + H+ (R01899, EC 1.1.1.42). Catalysed by isocitrate dehydrogenase: MWE_1569. Then: Oxalosuccinate <=> 2-Oxoglutarate + CO2 (R00268, EC 1.1.1.42). Catalysed by isocitrate dehydrogenase: MWE_1569. Alternatively: Isocitrate + NADP+ <=> 2-Oxoglutarate + CO2 + NADPH + H+ (R00267, EC 1.1.1.42). Catalysed by isocitrate dehydrogenase: MWE_1569.

## Valine/isoleucine biosynthesis, pyruvate => valine / 2-oxobutanoate => isoleucine (module M00019, partly present)
(1) Pyruvate => (S)-2-Acetolactate. Reaction R00226. No gene is listed for this step.
(2) (S)-2-Acetolactate <=> 3-Hydroxy-3-methyl-2-oxobutanoic acid (R05071, EC 1.1.1.86). Catalysed by ketol-acid reductoisomerase: MWE_0411.
(3) 3-Hydroxy-3-methyl-2-oxobutanoic acid => (R)-2,3-Dihydroxy-3-methylbutanoate. (R)-2,3-Dihydroxy-3-methylbutanoate + NADP+ <=> 3-Hydroxy-3-methyl-2-oxobutanoic acid + NADPH + H+ (R04440, EC 1.1.1.86). Catalysed by ketol-acid reductoisomerase: MWE_0411.
* Alternative to steps 2-3: (S)-2-Acetolactate => (R)-2,3-Dihydroxy-3-methylbutanoate. (R)-2,3-Dihydroxy-3-methylbutanoate + NADP+ <=> (S)-2-Acetolactate + NADPH + H+ (R04439, EC 1.1.1.86). Catalysed by ketol-acid reductoisomerase: MWE_0411.
(4) (R)-2,3-Dihydroxy-3-methylbutanoate => 3-Methyl-2-oxobutanoic acid. Reaction R04441. No gene is listed for this step.
(5) 3-Methyl-2-oxobutanoic acid <=> L-Valine. L-Valine + 2-Oxoglutarate <=> 3-Methyl-2-oxobutanoic acid + L-Glutamate (R01214, EC 2.6.1.42). Catalysed by branched-chain amino acid aminotransferase: MWE_1655.
(6) New starting compound: 2-Oxobutanoate => (S)-2-Aceto-2-hydroxybutanoate. Reaction R08648. No gene is listed for this step.
(7) (S)-2-Aceto-2-hydroxybutanoate <=> (R)-3-Hydroxy-3-methyl-2-oxopentanoate (R05069, EC 1.1.1.86). Catalysed by ketol-acid reductoisomerase: MWE_0411.
(8) (R)-3-Hydroxy-3-methyl-2-oxopentanoate => (R)-2,3-Dihydroxy-3-methylpentanoate. (R)-2,3-Dihydroxy-3-methylpentanoate + NADP+ <=> (R)-3-Hydroxy-3-methyl-2-oxopentanoate + NADPH + H+ (R05068, EC 1.1.1.86). Catalysed by ketol-acid reductoisomerase: MWE_0411.
(9) (R)-2,3-Dihydroxy-3-methylpentanoate => (S)-3-Methyl-2-oxopentanoic acid. Reaction R05070. No gene is listed for this step.
(10) (S)-3-Methyl-2-oxopentanoic acid <=> L-Isoleucine. L-Isoleucine + 2-Oxoglutarate <=> (S)-3-Methyl-2-oxopentanoic acid + L-Glutamate (R02199, EC 2.6.1.42). Catalysed by branched-chain amino acid aminotransferase: MWE_1655.

## Further reactions
* L-Aspartate => 4-Phospho-L-aspartate. ATP + L-Aspartate <=> ADP + 4-Phospho-L-aspartate (R00480, EC 2.7.2.4). Catalysed by aspartate kinase: MWE_1430.
* 4-Phospho-L-aspartate => L-Aspartate 4-semialdehyde. L-Aspartate 4-semialdehyde + Orthophosphate + NADP+ <=> 4-Phospho-L-aspartate + NADPH + H+ (R02291, EC 1.2.1.11). Catalysed by aspartate-semialdehyde dehydrogenase: MWE_1385.
* Links 2-Oxoglutarate + L-Phenylalanine and L-Glutamate + Phenylpyruvate. L-Phenylalanine + 2-Oxoglutarate <=> Phenylpyruvate + L-Glutamate (R00694, EC 2.6.1.1). Catalysed by aspartate aminotransferase: MWE_0835.
* Links 2-Oxoglutarate + L-Tyrosine and L-Glutamate + 3-(4-Hydroxyphenyl)pyruvate. L-Tyrosine + 2-Oxoglutarate <=> 3-(4-Hydroxyphenyl)pyruvate + L-Glutamate (R00734, EC 2.6.1.1). Catalysed by aspartate aminotransferase: MWE_0835.
* 2-Oxoglutarate => Succinyl-CoA. 2 Reduced ferredoxin + Succinyl-CoA + CO2 + 2 H+ <=> 2 Oxidized ferredoxin + 2-Oxoglutarate + CoA (R01197, EC 1.2.7.11, 1.2.7.3). Catalysed by 2-oxoglutarate/2-oxoacid ferredoxin oxidoreductase subunit beta: oorB (MWE_0925); 2-oxoglutarate ferredoxin oxidoreductase subunit delta: oorD (MWE_0927).
* Pyruvate => Acetyl-CoA. 2 Reduced ferredoxin + Acetyl-CoA + CO2 + 2 H+ <=> 2 Oxidized ferredoxin + Pyruvate + CoA (R01196, EC 1.2.7.1, 1.2.7.11). Catalysed by pyruvate ferredoxin oxidoreductase alpha subunit: porA (MWE_1292); pyruvate ferredoxin oxidoreductase beta subunit: MWE_1293; pyruvate ferredoxin oxidoreductase delta subunit: porD (MWE_1291); pyruvate ferredoxin oxidoreductase gamma subunit: MWE_1290; 2-oxoglutarate/2-oxoacid ferredoxin oxidoreductase subunit beta: oorB.
* Pyruvate => Acetyl-CoA. Pyruvate + CoA + Oxidized flavodoxin <=> Acetyl-CoA + CO2 + Reduced flavodoxin (R10866, EC 1.2.8.1). Catalysed by pyruvate synthase (flavodoxin) subunit A: porA; pyruvate synthase (flavodoxin) subunit B: MWE_1293; pyruvate synthase (flavodoxin) subunit C: MWE_1290; pyruvate synthase (flavodoxin) subunit D: porD.
* 2-Oxobutanoate => Propanoyl-CoA. 2 Oxidized ferredoxin + 2-Oxobutanoate + CoA <=> 2 Reduced ferredoxin + Propanoyl-CoA + CO2 + 2 H+ (R01199, EC 1.2.7.1). Catalysed by pyruvate ferredoxin oxidoreductase alpha subunit: porA; pyruvate ferredoxin oxidoreductase beta subunit: MWE_1293; pyruvate ferredoxin oxidoreductase delta subunit: porD; pyruvate ferredoxin oxidoreductase gamma subunit: MWE_1290.
* 2-Oxobutanoate <=> (S)-2-Aminobutanoate. (S)-2-Aminobutanoate + 2-Oxoglutarate <=> 2-Oxobutanoate + L-Glutamate (R10991, EC 2.6.1.42). Catalysed by branched-chain amino acid aminotransferase: MWE_1655.
* Oxaloacetate <=> L-Aspartate. L-Aspartate + 2-Oxoglutarate <=> Oxaloacetate + L-Glutamate (R00355, EC 2.6.1.1). Catalysed by aspartate aminotransferase: MWE_0835.
* 4-Methyl-2-oxopentanoate <=> L-Leucine. L-Leucine + 2-Oxoglutarate <=> 4-Methyl-2-oxopentanoate + L-Glutamate (R01090, EC 2.6.1.42). Catalysed by branched-chain amino acid aminotransferase: MWE_1655.
* Links 2-Oxo-5-methylthiopentanoic acid and Homomethionine. 2-Oxo-5-methylthiopentanoic acid + L-Amino acid <=> Homomethionine + 2-Oxo acid (R08622, EC 2.6.1.-). Catalysed by branched-chain amino acid aminotransferase: MWE_1655.
* Links 2-Oxo-6-methylthiohexanoic acid and Dihomomethionine. 2-Oxo-6-methylthiohexanoic acid + L-Amino acid <=> Dihomomethionine + 2-Oxo acid (R08626, EC 2.6.1.-). Catalysed by branched-chain amino acid aminotransferase: MWE_1655.

## Modules complete in this genome
* Citrate cycle, first carbon oxidation, oxaloacetate => 2-oxoglutarate (M00010)
* Pyruvate oxidation, pyruvate => acetyl-CoA (M00307)

## Related pathways
* Citrate cycle (TCA cycle); Arginine biosynthesis; Alanine, aspartate and glutamate metabolism; Glycine, serine and threonine metabolism; Cysteine and methionine metabolism; Valine, leucine and isoleucine biosynthesis; Lysine biosynthesis; Pyruvate metabolism; Propanoate metabolism; Methane metabolism
